One subsystem of m9-EX_fer_e:2.91Context_Model (extrevaro/e-merlin), a genome-scale metabolic model of Pseudomonas putida KT2440: 43 reactions and 82 genes.
The model file names no subsystems; reactions are grouped by the subsystem or pathway that their identifiers have in BiGG, VMH, KEGG or MetaCyc, so a group may be only a fragment of its pathway.

reaction | equation | compartment | EC | gene rule | PMID
Calcium / sodium antiporter (1:1) | Calcium [cytosol] + Sodium [periplasm] ⇌ Calcium [periplasm] + Sodium [cytosol] | several | - | PP_0928 | -
Cadmium (Cd+2) ABC transporter (periplasm) | ATP C10H12N5O13P3 [cytosol] + Cadmium [cytosol] + H2O [cytosol] → ADP C10H12N5O10P2 [cytosol] + Cadmium [periplasm] + H+ [cytosol] + Phosphate [cytosol] | several | 3.6.3.3, 3.6.3.46 | PP_5139 | -
Cadmium (Cd+2) transport out via proton antiport (periplasm) | Cadmium [cytosol] + H+ [periplasm] → Cadmium [periplasm] + H+ [cytosol] | several | - | PP_4774 | -
FMNH2-dependent monooxygenase | Reduced FMN + Isethionic acid + O2 → FMN C17H19N4O9P + Glycolaldehyde + H2O + H+ + Sulfite | cytosol | 1.14.14.5 | PP_0238 or PP_2765 or PP_3219 | -
FMNH2-dependent monooxygenase (methanesulfonate) | Reduced FMN + Methanesulfonate + O2 → Formaldehyde + FMN C17H19N4O9P + H2O + H+ + Sulfite | cytosol | 1.14.14.34, 1.14.14.5, 1.14.14. | PP_0238 | -
FMNH2-dependent monooxygenase (ethanesulfonate) | Ethanesulfonate + Reduced FMN + O2 → Acetaldehyde + FMN C17H19N4O9P + H2O + H+ + Sulfite | cytosol | - | PP_0238 | -
FMNH2-dependent monooxygenase (butanesulfonate) | Butanesulfonate + Reduced FMN + O2 → Butanal C4H8O + FMN C17H19N4O9P + H2O + H+ + Sulfite | cytosol | 1.14.14.5 | PP_0238 | -
FMNH2-dependent monooxygenase (sulfoacetate) | Reduced FMN + O2 + Sulfoacetate → FMN C17H19N4O9P + Glyoxylate + H2O + H+ + Sulfite | cytosol | - | PP_0238 | -
Iron (Fe+2) transport out via proton antiport (periplasm) | Fe2+ [cytosol] + H+ [periplasm] → Fe2+ [periplasm] + H+ [cytosol] | several | - | PP_4774 | -
Ferroxidase | 4 Fe2+ + 4 H+ + O2 → 4 Iron (Fe3+) + 2 H2O | periplasm | 1.16.3.1 | PP_1082 or PP_2205 or PP_5380 | -
Iron (III) transport via ABC system (periplasm to cytoplasm) | ATP C10H12N5O13P3 [cytosol] + Iron (Fe3+) [periplasm] + H2O [cytosol] → ADP C10H12N5O10P2 [cytosol] + Iron (Fe3+) [cytosol] + H+ [cytosol] + Phosphate [cytosol] | several | 3.6.3.30 | (PP_1078 and PP_4881 and PP_4882) or (PP_1078 and PP_5195 and PP_5196) | -
Iron transport from ferric-dicitrate via ABC system (periplasm) | ATP C10H12N5O13P3 [cytosol] + Fe(III)dicitrate [periplasm] + H2O [cytosol] → ADP C10H12N5O10P2 [cytosol] + 2 Citrate [cytosol] + Iron (Fe3+) [cytosol] + H+ [cytosol] + Phosphate [cytosol] | several | - | (PP_2416 and PP_2417 and PP_2418) or (PP_2591 and PP_2592 and PP_2593) or (PP_2591 and PP_2592 and PP_2594) | -
Ferrichrome transport via ABC system (periplasm) | ATP C10H12N5O13P3 [cytosol] + Ferrichrome [periplasm] + H2O [cytosol] → ADP C10H12N5O10P2 [cytosol] + Ferrichrome [cytosol] + H+ [cytosol] + Phosphate [cytosol] | several | 3.6.3.34 | (PP_2416 and PP_2417 and PP_2418) or (PP_2591 and PP_2592 and PP_2593) or (PP_2591 and PP_2592 and PP_2594) | -
Ferroxamine transport via ABC system (periplasm) | ATP C10H12N5O13P3 [cytosol] + Generic ferrioxamine-Fe-III [periplasm] + H2O [cytosol] → ADP C10H12N5O10P2 [cytosol] + Generic ferrioxamine-Fe-III [cytosol] + H+ [cytosol] + Phosphate [cytosol] | several | - | (PP_2416 and PP_2417 and PP_2418) or (PP_2591 and PP_2592 and PP_2593) or (PP_2591 and PP_2592 and PP_2594) | -
Mercury (Hg+2) transport out via proton antiport (periplasm) | H+ [periplasm] + Mercury charged 2 Hg [cytosol] → H+ [cytosol] + Mercury charged 2 Hg [periplasm] | several | - | PP_4774 | -
Magnesium (+2) transport in via diffusion | Magnesium [periplasm] → Magnesium [cytosol] | several | - | PP_1843 or PP_4471 | -
Magnesium (Mg+2) ABC transporter (ubtake, periplasm) | ATP C10H12N5O13P3 [cytosol] + H2O [cytosol] + Magnesium [periplasm] → ADP C10H12N5O10P2 [cytosol] + H+ [cytosol] + Magnesium [cytosol] + Phosphate [cytosol] | several | 3.6.3.2 | PP_2645 | -
Sodium proton antiporter (H:NA is 1.5) (periplasm) | 3 H+ [periplasm] + 2 Sodium [cytosol] → 3 H+ [cytosol] + 2 Sodium [periplasm] | several | - | PP_4031 | -
Sodium proton antiporter (H:NA is 2) (periplasm) | 2 H+ [periplasm] + Sodium [cytosol] → 2 H+ [cytosol] + Sodium [periplasm] | several | - | PP_1132 or PP_3958 | -
Ammonia reversible transport (periplasm) | Ammonium [periplasm] ⇌ Ammonium [cytosol] | several | - | PP_2106 or PP_5233 | -
Nitrite transport in via proton symport, reversible (periplasm) | H+ [periplasm] + Nitrite [periplasm] ⇌ H+ [cytosol] + Nitrite [cytosol] | several | - | PP_1156 or PP_2092 | -
O2 transport via diffusion (periplasm) | O2 [periplasm] ⇌ O2 [cytosol] | several | - | PP_s0001 | -
Phosphate reversible transport via symport (periplasm) | H+ [periplasm] + Phosphate [periplasm] ⇌ H+ [cytosol] + Phosphate [cytosol] | several | - | PP_1373 or PP_4103 | -
Selenatenate transport via ABC system (periplasm) | ATP C10H12N5O13P3 [cytosol] + H2O [cytosol] + Selenate [periplasm] → ADP C10H12N5O10P2 [cytosol] + H+ [cytosol] + Phosphate [cytosol] + Selenate [cytosol] | several | - | (PP_0231 and PP_0232 and PP_0233) or (PP_0237 and PP_0239 and PP_0240) or (PP_4305 and PP_5168 and PP_5170 and PP_5171) or (PP_5168 and PP_5169 and PP_5170 and PP_5171) | -
Sulfate transport in via proton symport (periplasm to cytoplasm) | H+ [periplasm] + Sulfate [periplasm] → H+ [cytosol] + Sulfate [cytosol] | several | - | PP_0718 or PP_1407 | -
Arsenate reductase | Arsenate + 2 Reduced glutathione → Arsenite + Oxidized glutathione + H2O | cytosol | 1.20.4.1 | PP_1645 or PP_1928 or PP_2716 | -
Chloride transport out via proton antiport (2:1) (periplasm) | 2 Chloride [periplasm] + H+ [cytosol] → 2 Chloride [cytosol] + H+ [periplasm] | several | - | PP_3959 | -
Copper (Cu+2) ABC transporter (periplasm) | ATP C10H12N5O13P3 [cytosol] + Copper [cytosol] + H2O [cytosol] → ADP C10H12N5O10P2 [cytosol] + Copper [periplasm] + H+ [cytosol] + Phosphate [cytosol] | several | 3.6.3, 3.6.3.4 | PP_0586 | -
Copper transport in via permease (no H+) | Copper [periplasm] → Copper [cytosol] | several | - | - | -
Potassium ABC transporter (periplasm) | ATP C10H12N5O13P3 [cytosol] + H2O [cytosol] + Potassium [periplasm] → ADP C10H12N5O10P2 [cytosol] + H+ [cytosol] + Potassium [cytosol] + Phosphate [cytosol] | several | 3.6.3.10, 3.6.3.12 | PP_4159 and PP_4160 and PP_4161 | -
Potassium transport out via proton antiport (periplasm) | H+ [periplasm] + Potassium [cytosol] → H+ [cytosol] + Potassium [periplasm] | several | - | PP_0713 or PP_3311 or PP_5066 or PP_5246 or (PP_2225 and PP_2226 and PP_2227 and PP_2228 and PP_2229 and PP_2230) | -
Potassium transport in via proton symport (periplasm) | H+ [periplasm] + Potassium [periplasm] → H+ [cytosol] + Potassium [cytosol] | several | - | PP_1200 or (PP_0065 and PP_3953) or (PP_0065 and PP_4507) | -
Manganese (Mn+2) transport out via proton antiport (periplasm) | H+ [periplasm] + Manganese [cytosol] → H+ [cytosol] + Manganese [periplasm] | several | - | PP_4774 | -
Manganese Mn2 transport via ABC system periplasm | ATP C10H12N5O13P3 [cytosol] + H2O [cytosol] + Manganese [periplasm] → ADP C10H12N5O10P2 [cytosol] + H+ [cytosol] + Manganese [cytosol] + Phosphate [cytosol] | several | 3.6.3.35 | PP_3801 and PP_3802 and PP_3803 | -
Nickle (Ni+2) transport out via proton antiport (periplasm) | H+ [periplasm] + Nickel [cytosol] → H+ [cytosol] + Nickel [periplasm] | several | - | PP_4774 | -
Nickel (+2) transport in via permease (no H+) | Nickel [periplasm] → Nickel [cytosol] | several | - | PP_1843 | -
Nickle (Ni+2) ABC transporter (periplasm) | ATP C10H12N5O13P3 [cytosol] + H2O [cytosol] + Nickel [cytosol] → ADP C10H12N5O10P2 [cytosol] + H+ [cytosol] + Nickel [periplasm] + Phosphate [cytosol] | several | 3.6.3.24 | PP_3345 or PP_3346 | -
Nickel transport via ABC system (uptake, periplasm) | ATP C10H12N5O13P3 [cytosol] + H2O [cytosol] + Nickel [periplasm] → ADP C10H12N5O10P2 [cytosol] + H+ [cytosol] + Nickel [cytosol] + Phosphate [cytosol] | several | 3.6.3.24 | PP_2645 or (PP_3342 and PP_3343 and PP_3344 and PP_3345 and PP_3346) | -
Zinc (Zn+2) ABC transporter, efflux (periplasm) | ATP C10H12N5O13P3 [cytosol] + H2O [cytosol] + Zinc [cytosol] → ADP C10H12N5O10P2 [cytosol] + H+ [cytosol] + Phosphate [cytosol] + Zinc [periplasm] | several | 3.6.3.5 | PP_0041 or PP_5139 | -
Zinc (Zn+2) transport via ABC system (periplasm) | ATP C10H12N5O13P3 [cytosol] + H2O [cytosol] + Zinc [periplasm] → ADP C10H12N5O10P2 [cytosol] + H+ [cytosol] + Phosphate [cytosol] + Zinc [cytosol] | several | 3.6.3.5 | (PP_0117 and PP_0118 and PP_0120) or (PP_3801 and PP_3802 and PP_3803) | -
Zinc (Zn+2) transport out via proton antiport (periplasm) | H+ [periplasm] + Zinc [cytosol] → H+ [cytosol] + Zinc [periplasm] | several | - | PP_4774 | -
Cobalt (Co+2) transport out via proton antiport (periplasm) | Co2+ [cytosol] + H+ [periplasm] → Co2+ [periplasm] + H+ [cytosol] | several | - | PP_4774 | -
Cobalt transport in via permease (no H+) | Co2+ [periplasm] → Co2+ [cytosol] | several | - | PP_1843 or PP_2955 | -

Genes: PP_0928, PP_5139, PP_4774, PP_0586, PP_0238, PP_2765, PP_3219, PP_2416, PP_2417, PP_2418, PP_2591, PP_2592, PP_2593, PP_2594, PP_1078, PP_4881, PP_4882, PP_5195, PP_5196, PP_1082, PP_2205, PP_5380, PP_4159, PP_4160, PP_4161, PP_1200, PP_0065, PP_3953, PP_4507, PP_0713, PP_3311, PP_5066, PP_5246, PP_2225, PP_2226, PP_2227, PP_2228, PP_2229, PP_2230, PP_1843, PP_4471, PP_2645, PP_3801, PP_3802, PP_3803, PP_4031, PP_1132, PP_3958, PP_2106, PP_5233, PP_3342, PP_3343, PP_3344, PP_3345, PP_3346, PP_1156, PP_2092, PP_s0001, PP_1373, PP_4103, PP_0231, PP_0232, PP_0233, PP_0237, PP_0239, PP_0240, PP_4305, PP_5168, PP_5170, PP_5171, PP_5169, PP_0718, PP_1407, PP_0041, PP_0117, PP_0118, PP_0120, PP_1645, PP_1928, PP_2716, PP_3959, PP_2955

Subsystem: Inorganic Ion Transport and Metabolism